Glycerol and Glycerol-3-phosphate Uptake and Utilization in Listeria monocytogenes EGD
Subsystem of Listeria monocytogenes EGD-e SEED model (ModelSEED/ProjectNotebooks), a genome-scale metabolic model of Listeria monocytogenes EGD. It holds 7 reactions and 7 genes.

1. ATP:glycerol 3-phosphotransferase (rxn00615), EC 2.7.1.30
   ATP + Glycerol <-> ADP + Glycerol-3-phosphate  (cytosol)
   Genes: peg.1026 or peg.1530

2. sn-Glycerol-3-phosphate:(acceptor) 2-oxidoreductase (rxn00616), EC 1.1.99.5
   FAD + Glycerol-3-phosphate <-> Glycerone-phosphate + FADH2  (cytosol)
   Genes: peg.1285

3. sn-Glycerol-3-phosphate:NADP+ 2-oxidoreductase (rxn00612), EC 1.1.1.94
   NADP + Glycerol-3-phosphate <-> NADPH + H+ + Glycerone-phosphate  (cytosol)
   Genes: peg.1927

4. sn-Glycerol-3-phosphate:NAD+ 2-oxidoreductase (rxn00611), EC 1.1.1.8
   NAD + Glycerol-3-phosphate <-> NADH + H+ + Glycerone-phosphate  (cytosol)
   Genes: peg.1927

5. sn-Glycero-3-phosphoethanolamine glycerophosphohydrolase (rxn01073), EC 3.1.4.2
   H2O + Glycerophosphoethanolamine <-> Glycerol-3-phosphate + Aminoethanol  (cytosol)
   Genes: peg.1284 or peg.610

6. sn-Glycero-3-phosphocholine glycerophosphohydrolase (rxn00758), EC 3.1.4.2
   H2O + Glycerophosphocholine <-> Glycerol-3-phosphate + Choline  (cytosol)
   Genes: peg.1284 or peg.610

7. Glycerol:NAD+ oxidoreductase (rxn00762), EC 1.1.1.6
   NAD + Glycerol <-> NADH + H+ + Glycerone  (cytosol)
   Genes: peg.1729